# Biosynthesis of nucleotide sugars - Xanthomonas euvesicatoria pv. citrumelo F1
KEGG pathway xax01250
Organism: Xanthomonas euvesicatoria pv. citrumelo F1 (Prokaryotes > Bacteria > other Gammaproteobacteria > Xanthomonas)
Projected from a reference pathway through KEGG orthologs, so not all of it need apply to this organism.
Class: Pathway map

UDP-MurNAc biosynthesis, Fru-6P => UDP-MurNAc (module M00995, complete in this genome):
Step 1: D-Fructose 6-phosphate => D-Glucosamine 6-phosphate. L-Glutamine + D-Fructose 6-phosphate <=> L-Glutamate + D-Glucosamine 6-phosphate (R00768, EC 2.6.1.16). Catalysed by glutamine---fructose-6-phosphate transaminase (isomerizing): glmS (XACM_0714), glmS (XACM_3531).
Step 2: D-Glucosamine 6-phosphate => alpha-D-Glucosamine 1-phosphate. alpha-D-Glucosamine 1-phosphate <=> D-Glucosamine 6-phosphate (R02060, EC 5.4.2.10). Catalysed by phosphoglucosamine mutase: glmM (XACM_2654).
Step 3: alpha-D-Glucosamine 1-phosphate => N-Acetyl-alpha-D-glucosamine 1-phosphate. Acetyl-CoA + alpha-D-Glucosamine 1-phosphate <=> CoA + N-Acetyl-alpha-D-glucosamine 1-phosphate (R05332, EC 2.3.1.157). Catalysed by bifunctional UDP-N-acetylglucosamine pyrophosphorylase / glucosamine-1-phosphate N-acetyltransferase: glmU (XACM_3539).
Step 4: N-Acetyl-alpha-D-glucosamine 1-phosphate => UDP-N-acetyl-alpha-D-glucosamine. UTP + N-Acetyl-alpha-D-glucosamine 1-phosphate <=> Diphosphate + UDP-N-acetyl-alpha-D-glucosamine (R00416, EC 2.7.7.23). Catalysed by bifunctional UDP-N-acetylglucosamine pyrophosphorylase / glucosamine-1-phosphate N-acetyltransferase: glmU.
Step 5: UDP-N-acetyl-alpha-D-glucosamine => UDP-N-acetyl-3-(1-carboxyvinyl)-D-glucosamine. Phosphoenolpyruvate + UDP-N-acetyl-alpha-D-glucosamine <=> UDP-N-acetyl-3-(1-carboxyvinyl)-D-glucosamine + Orthophosphate (R00660, EC 2.5.1.7). Catalysed by UDP-N-acetylglucosamine 1-carboxyvinyltransferase: murA (XACM_2897).
Step 6: UDP-N-acetyl-3-(1-carboxyvinyl)-D-glucosamine => UDP-N-acetylmuramate. UDP-N-acetylmuramate + NAD+ <=> UDP-N-acetyl-3-(1-carboxyvinyl)-D-glucosamine + NADH + H+ (R03191, EC 1.3.1.98). Catalysed by UDP-N-acetylmuramate dehydrogenase: murB (XACM_1827). Alternatively: UDP-N-acetylmuramate + NADP+ <=> UDP-N-acetyl-3-(1-carboxyvinyl)-D-glucosamine + NADPH + H+ (R03192, EC 1.3.1.98). Catalysed by UDP-N-acetylmuramate dehydrogenase: murB.

GDP-D-Rha4N biosynthesis, Fru-6P => GDP-D-Rha4N (module M01006, complete in this genome):
Step 1: D-Fructose 6-phosphate <=> D-Mannose 6-phosphate. D-Mannose 6-phosphate <=> D-Fructose 6-phosphate (R00772, EC 5.3.1.8). Catalysed by mannose-1-phosphate guanylyltransferase / mannose-6-phosphate isomerase: xanB (XACM_3475).
Step 2: D-Mannose 6-phosphate <=> D-Mannose 1-phosphate (R01818, EC 5.4.2.8). Catalysed by phosphomannomutase / phosphoglucomutase: xanA (XACM_3474), manB (XACM_3806).
Step 3: D-Mannose 1-phosphate => GDP-mannose. GTP + D-Mannose 1-phosphate <=> Diphosphate + GDP-mannose (R00885, EC 2.7.7.13). Catalysed by mannose-1-phosphate guanylyltransferase / mannose-6-phosphate isomerase: xanB.
Step 4: GDP-mannose => GDP-4-dehydro-6-deoxy-D-mannose. GDP-mannose <=> GDP-4-dehydro-6-deoxy-D-mannose + H2O (R00888, EC 4.2.1.47). Catalysed by GDPmannose 4,6-dehydratase: XACM_3492.
Step 5: GDP-4-dehydro-6-deoxy-D-mannose => GDP-4-amino-4,6-dideoxy-alpha-D-mannose. GDP-4-amino-4,6-dideoxy-alpha-D-mannose + 2-Oxoglutarate <=> GDP-4-dehydro-6-deoxy-D-mannose + L-Glutamate (R10460, EC 2.6.1.102). Catalysed by perosamine synthetase: XACM_3496.

CMP-KDO biosynthesis, ribulose-5P => CMP-KDO (module M00063, complete in this genome):
Step 1: D-Ribulose 5-phosphate => D-Arabinose 5-phosphate. D-Arabinose 5-phosphate <=> D-Ribulose 5-phosphate (R01530, EC 5.3.1.13). Catalysed by arabinose-5-phosphate isomerase: XACM_2899.
Step 2: D-Arabinose 5-phosphate => 3-Deoxy-D-manno-octulosonate 8-phosphate. 3-Deoxy-D-manno-octulosonate 8-phosphate + Orthophosphate <=> Phosphoenolpyruvate + D-Arabinose 5-phosphate + H2O (R03254, EC 2.5.1.55). Catalysed by 2-dehydro-3-deoxyphosphooctonate aldolase (KDO 8-P synthase): kdsA (XACM_1738).
Step 3: 3-Deoxy-D-manno-octulosonate 8-phosphate => 3-Deoxy-D-manno-octulosonate. 3-Deoxy-D-manno-octulosonate 8-phosphate + H2O <=> 3-Deoxy-D-manno-octulosonate + Orthophosphate (R03350, EC 3.1.3.45). Catalysed by 3-deoxy-D-manno-octulosonate 8-phosphate phosphatase (KDO 8-P phosphatase): XACM_2900.
Step 4: 3-Deoxy-D-manno-octulosonate => CMP-3-deoxy-D-manno-octulosonate. CTP + 3-Deoxy-D-manno-octulosonate <=> Diphosphate + CMP-3-deoxy-D-manno-octulosonate (R03351, EC 2.7.7.38). Catalysed by 3-deoxy-manno-octulosonate cytidylyltransferase (CMP-KDO synthetase): kdsB1 (XACM_1980), kdsB2 (XACM_2197).

dTDP-L-Rha biosynthesis, Glc-1P => dTDP-L-Rha (module M00793, complete in this genome):
Step 1: D-Glucose 1-phosphate => dTDP-glucose. dTTP + D-Glucose 1-phosphate <=> Diphosphate + dTDP-glucose (R02328, EC 2.7.7.24). Catalysed by glucose-1-phosphate thymidylyltransferase: rmlA (XACM_3479).
Step 2: dTDP-glucose => dTDP-4-oxo-6-deoxy-D-glucose. dTDP-glucose <=> dTDP-4-oxo-6-deoxy-D-glucose + H2O (R06513, EC 4.2.1.46). Catalysed by dTDP-glucose 4,6-dehydratase: rmlB (XACM_3480).
Step 3: dTDP-4-oxo-6-deoxy-D-glucose <=> dTDP-4-dehydro-beta-L-rhamnose (R06514, EC 5.1.3.13). Catalysed by dTDP-4-dehydrorhamnose 3,5-epimerase: rmlC (XACM_3478).
Step 4: dTDP-4-dehydro-beta-L-rhamnose => dTDP-L-rhamnose. dTDP-L-rhamnose + NADP+ <=> dTDP-4-dehydro-beta-L-rhamnose + NADPH + H+ (R02777, EC 1.1.1.133). Catalysed by dTDP-4-dehydrorhamnose reductase: rmlD (XACM_3477).

UDP-MurNAc biosynthesis, anhMurNAc => UDP-MurNAc (module M00996, complete in this genome):
Step 1: 1,6-Anhydro-N-acetyl-beta-muramate => N-Acetylmuramic acid 6-phosphate. ATP + 1,6-Anhydro-N-acetyl-beta-muramate + H2O <=> ADP + N-Acetylmuramic acid 6-phosphate (R12755, EC 2.7.1.170). Catalysed by anhydro-N-acetylmuramic acid kinase: anmK (XACM_3793).
Step 2: N-Acetylmuramic acid 6-phosphate => N-Acetylmuramate. N-Acetylmuramic acid 6-phosphate + H2O <=> N-Acetylmuramate + Orthophosphate (R11785, EC 3.1.3.105). Catalysed by N-acetyl-D-muramate 6-phosphate phosphatase: cbbZ (XACM_2380).
Step 3: N-Acetylmuramate => N-Acetylmuramic acid alpha-1-phosphate. N-Acetylmuramate + ATP <=> N-Acetylmuramic acid alpha-1-phosphate + ADP (R11024, EC 2.7.1.221). Catalysed by N-acetylmuramate 1-kinase: XACM_2886.
Step 4: N-Acetylmuramic acid alpha-1-phosphate => UDP-N-acetylmuramate. N-Acetylmuramic acid alpha-1-phosphate + UTP <=> UDP-N-acetylmuramate + Diphosphate (R11025, EC 2.7.7.99). Catalysed by N-acetyl-alpha-D-muramate 1-phosphate uridylyltransferase: XACM_2887.

UDP-Glc biosynthesis, Glc => UDP-Glc (module M00549, complete in this genome):
Step 1: alpha-D-Glucose => alpha-D-Glucose 6-phosphate. ATP + alpha-D-Glucose <=> ADP + alpha-D-Glucose 6-phosphate (R01786, EC 2.7.1.2). Catalysed by glucokinase: glk (XACM_2177), glk2 (XACM_2990), glk3 (XACM_3040).
Step 2: alpha-D-Glucose 6-phosphate => D-Glucose 1-phosphate. D-Glucose 1-phosphate <=> alpha-D-Glucose 6-phosphate (R00959, EC 5.4.2.2). Catalysed by phosphomannomutase / phosphoglucomutase: xanA, manB.
Step 3: D-Glucose 1-phosphate => UDP-glucose. UTP + D-Glucose 1-phosphate <=> Diphosphate + UDP-glucose (R00289, EC 2.7.7.9). Catalysed by UTP--glucose-1-phosphate uridylyltransferase: galU (XACM_2300).

GDP-6-deoxy-Tal biosynthesis, GDP-Man => GDP-6-deoxy-Tal (module M01019, complete in this genome):
Step 1: GDP-mannose => GDP-4-dehydro-6-deoxy-D-mannose. Reaction R00888 (XACM_3492), as in step 4 of module M01006.
Step 2: GDP-4-dehydro-6-deoxy-D-mannose => GDP-6-deoxy-D-talose. GDP-6-deoxy-D-talose + NAD+ <=> GDP-4-dehydro-6-deoxy-D-mannose + NADH + H+ (R03396, EC 1.1.1.135). Catalysed by GDP-6-deoxy-D-talose 4-dehydrogenase: XACM_3491. Alternatively: GDP-6-deoxy-D-talose + NADP+ <=> GDP-4-dehydro-6-deoxy-D-mannose + NADPH + H+ (R03398, EC 1.1.1.135). Catalysed by GDP-6-deoxy-D-talose 4-dehydrogenase: XACM_3491.

UDP-GlcA/GalA biosynthesis, UDP-Glc => UDP-GlcA => UDP-GalA (module M00999, complete in this genome):
Step 1: UDP-glucose => UDP-glucuronate. UDP-glucose + H2O + 2 NAD+ <=> UDP-glucuronate + 2 NADH + 2 H+ (R00286, EC 1.1.1.22). Catalysed by UDPglucose 6-dehydrogenase: ugd (XACM_1522), ugd2 (XACM_3476).
Step 2: UDP-glucuronate <=> UDP-D-galacturonate (R01385, EC 5.1.3.6). Catalysed by UDP-glucuronate 4-epimerase: wbnF (XACM_3802).

UDP-Galf biosynthesis, UDP-Glc => UDP-Galf (module M01004, complete in this genome):
Step 1: UDP-glucose <=> UDP-alpha-D-galactose (R00291, EC 5.1.3.2). Catalysed by UDP-glucose 4-epimerase: XACM_3632.
Step 2: UDP-alpha-D-galactose <=> UDP-alpha-D-galactofuranose (R00505, EC 5.4.99.9). Catalysed by UDP-galactopyranose mutase: glf (XACM_3634).

UDP-GalNAcA biosynthesis, UDP-GlcNAc => UDP-GalNAcA (module M01036, partly present):
Step 1: UDP-N-acetyl-alpha-D-glucosamine => UDP-N-acetyl-2-amino-2-deoxy-D-glucuronate. UDP-N-acetyl-alpha-D-glucosamine + 2 NAD+ + H2O <=> UDP-N-acetyl-2-amino-2-deoxy-D-glucuronate + 2 NADH + 2 H+ (R00421, EC 1.1.1.136). Catalysed by UDP-N-acetyl-D-glucosamine/UDP-N-acetyl-D-galactosamine dehydrogenase: XACM_2206.
Step 2: UDP-N-acetyl-2-amino-2-deoxy-D-glucuronate <=> UDP-N-acetyl-D-galactosaminuronic acid. Reaction R08706. No gene is listed for this step.
Step 3: From the substrate of step 1: UDP-N-acetyl-alpha-D-glucosamine <=> UDP-N-acetyl-D-galactosamine. Reaction R00418. No gene is listed for this step.
Step 4: UDP-N-acetyl-D-galactosamine => UDP-N-acetyl-D-galactosaminuronic acid. UDP-N-acetyl-D-galactosamine + 2 NAD+ + H2O <=> UDP-N-acetyl-D-galactosaminuronic acid + 2 NADH + 2 H+ (R06894, EC 1.1.1.-). Catalysed by UDP-N-acetyl-D-glucosamine/UDP-N-acetyl-D-galactosamine dehydrogenase: XACM_2206.

Further reactions:
  alpha-D-Glucose 6-phosphate <=> D-Fructose 6-phosphate (R13199, EC 5.3.1.9). Catalysed by glucose-6-phosphate isomerase: pgi (XACM_1812).
  UDP-L-arabinose <=> UDP-L-arabinofuranose (R09009, EC 5.4.99.9). Catalysed by UDP-galactopyranose mutase: glf.
  N-Acetyl-D-glucosamine => N-Acetyl-alpha-D-glucosamine 1-phosphate. N-Acetyl-D-glucosamine + ATP <=> N-Acetyl-alpha-D-glucosamine 1-phosphate + ADP (R08968, EC 2.7.1.162, 2.7.1.-). Catalysed by N-acetylmuramate 1-kinase: XACM_2886.
  D-Fructose => D-Fructose 6-phosphate. ATP + D-Fructose <=> ADP + D-Fructose 6-phosphate (R00760, EC 2.7.1.4). Catalysed by fructokinase: XACM_1528.

Modules complete in this genome:
  CMP-KDO biosynthesis, ribulose-5P => CMP-KDO (M00063)
  UDP-Glc biosynthesis, Glc => UDP-Glc (M00549)
  dTDP-L-Rha biosynthesis, Glc-1P => dTDP-L-Rha (M00793)
  UDP-GlcNAc biosynthesis, prokaryotes, Fru-6P => UDP-GlcNAc (M00909)
  UDP-MurNAc biosynthesis, Fru-6P => UDP-MurNAc (M00995)
  UDP-GlcA/GalA biosynthesis, UDP-Glc => UDP-GlcA => UDP-GalA (M00999)
  GDP-D-Rha4N biosynthesis, Fru-6P => GDP-D-Rha4N (M01006)
  UDP-MurNAc biosynthesis, anhMurNAc => UDP-MurNAc (M00996)
  UDP-Galf biosynthesis, UDP-Glc => UDP-Galf (M01004)
  GDP-Man biosynthesis, Fru-6P => GDP-Man (M01000)
  GDP-6-deoxy-Tal biosynthesis, GDP-Man => GDP-6-deoxy-Tal (M01019)
